One subsystem of 166486.0 (lanl/friendlyNets), a genome-scale metabolic model of Roseburia intestinalis: 6 reactions and 1 gene.
The model file names no subsystems; reactions are grouped by the subsystem or pathway that their identifiers have in BiGG, VMH, KEGG or MetaCyc, so a group may be only a fragment of its pathway.

- Hexanoyl-CoA + Acetyl-CoA <=> 3-Oxooctanoyl-CoA + CoA in the cytosol. Hexanoyl-CoA:acetyl-CoA C-acyltransferase (EC 2.3.1.16), encoded by UQT31170.1.
- Octanoyl-CoA + Acetyl-CoA <=> 3-Oxodecanoyl-CoA + CoA in the cytosol. Octanoyl-CoA:acetyl-CoA C-acyltransferase (EC 2.3.1.16), encoded by UQT31170.1 or UQT31170.1.
- Myristoyl-CoA + Acetyl-CoA <=> 3-Oxopalmitoyl-CoA + CoA in the cytosol. myristoyl-CoA:acetylCoA C-myristoyltransferase (EC 2.3.1.155, 2.3.1.16), encoded by UQT31170.1.
- Decanoyl-CoA + Acetyl-CoA <=> 3-Oxododecanoyl-CoA + CoA in the cytosol. Decanoyl-CoA:acetyl-CoA C-acyltransferase (EC 2.3.1.16), encoded by UQT31170.1 or UQT31170.1.
- Butyryl-CoA + Acetyl-CoA <=> 3-Oxohexanoyl-CoA + CoA in the cytosol. butanoyl-CoA:acetyl-CoA C-butanoyltransferase (EC 2.3.1.16, 2.3.1.9), encoded by UQT31170.1 or UQT31170.1.
- Lauroyl-CoA + Acetyl-CoA <=> 3-Oxotetradecanoyl-CoA + CoA in the cytosol. Lauroyl-CoA:acetyl-CoA C-acyltransferase (EC 2.3.1.16), encoded by UQT31170.1 or UQT31170.1.

Subsystem: Fatty acid elongation